Biotin metabolism in Escherichia coli MP021017 4
Subsystem of AGORA2 Escherichia coli MP021017 4, a genome-scale metabolic model of Escherichia coli MP021017 4, version 2.01. It holds 19 reactions and 12 genes.

reaction | equation | compartment | EC | gene rule | PMID
AOXSr: 8-amino-7-oxononanoate synthase | L-alanine + H+ + Pimeloyl-CoA <-> 8-Amino-7-oxononanoate + CO2 + CoA | cytosol | 2.3.1.47 | - | -
AMAOTr: adenosylmethionine-8-amino-7-oxononanoate transaminase | 8-Amino-7-oxononanoate + S-Adenosyl-L-methionine <-> S-Adenosyl-4-methylthio-2-oxobutanoate + 7,8-Diaminononanoate | cytosol | 2.6.1.62 | 1116060.3.930.peg | -
DBTS: dethiobiotin synthase | ATP + CO2 + 7,8-Diaminononanoate -> ADP + Dethiobiotin + 3 H+ + phosphate | cytosol | 6.3.3.3 | 1116060.3.1867.peg or 1116060.3.934.peg | -
BTS4: Biotin synthase | S-Adenosyl-L-methionine + Dethiobiotin + Sulfur -> Biotin + 5-Deoxyadenosine + H+ + L-methionine | cytosol | 2.8.1.6 | 1116060.3.931.peg | -
BAAH: Biotin-amide amidohydrolase | Biotin amide + H2O <-> Biotin + Ammonium | cytosol | - | ECMP0210174_RS23275 or WP_001301272.1 | -
BSORx: Biotin sulfoxide reductase | d-biotin d-sulfoxide + H+ + NADH -> Biotin + H2O + NAD+ | cytosol | 1.-.-.- | ECMP0210174_RS20685 | -
BSORy: Biotin sulfoxide reductase | d-biotin d-sulfoxide + H+ + NADPH -> Biotin + H2O + NADP+ | cytosol | 1.-.-.- | ECMP0210174_RS20685 | -
BTNCLi: biotin-carboxyl-carrier-protein:carbon-dioxide ligase (ADP-forming) | Holocarboxylase (biotin covalent bound to Lys residue of apoC) + ATP + Bicarbonate -> ADP + Carboxybiotin-carboxyl-carrier protein + H+ + phosphate | cytosol | - | (ECMP0210174_RS02065 and ECMP0210174_RS19145 and unknown gene and ECMP0210174_RS19140) or WP_001688486.1 | -
BTND1: Biotinidase (Biotin) | Biocytin + H2O -> Biotin + L-lysine | cytosol | 3.5.1.12 | ECMP0210174_RS23275 or WP_001301272.1 | -
MALCOAMT: Malonyl-CoA methyltransferase BioC | S-Adenosyl-L-methionine + Malonyl-CoA -> S-Adenosyl-L-homocysteine + Malonyl-CoA methyl ester | cytosol | 2.1.1.197 | - | -
MALCOACD: Malonyl-CoA condensation catalyzed by FabH | H+ + Malonyl-[acyl-carrier protein] + Malonyl-CoA methyl ester -> 3-ketoglutaryl-ACP methyl ester + CO2 + CoA | cytosol | - | - | -
3OAACPR1: 3-ketoacyl-ACP-reductase (FabG) | 3-ketoglutaryl-ACP methyl ester + H+ + NADPH -> 3-hydroxyglutaryl-ACP methyl ester + NADP+ | cytosol | - | - | -
3HACPR1: 3-hydroxyacyl-ACP-dehydratase (FabZ) | 3-hydroxyglutaryl-ACP methyl ester -> Enoylglutaryl-ACP methyl ester + H2O | cytosol | - | - | -
EACPR1: Enoyl-ACP-reductase (FabI) | Enoylglutaryl-ACP methyl ester + H+ + NADPH -> Glutaryl-ACP methyl ester + NADP+ | cytosol | - | - | -
GACPCD: Glutaryl-ACP condensation catalyzed by FabB or FabF | Glutaryl-ACP methyl ester + H+ + Malonyl-[acyl-carrier protein] -> 3-ketopimeloyl-ACP methyl ester + acyl carrier protein + CO2 | cytosol | - | - | -
3OAACPR2: 3-ketoacyl-ACP-reductase (FabG) | 3-ketopimeloyl-ACP methyl ester + H+ + NADPH -> 3-hydroxypimeloyl-ACP methyl ester + NADP+ | cytosol | - | - | -
3HACPR2: 3-hydroxyacyl-ACP-dehydratase (FabZ) | 3-hydroxypimeloyl-ACP methyl ester -> Enoylpimeloyl-ACP methyl ester + H2O | cytosol | - | - | -
EACPR2: Enoyl-ACP-reductase (FabI) | Enoylpimeloyl-ACP methyl ester + H+ + NADPH -> NADP+ + Pimeloyl-ACP methyl ester | cytosol | - | - | -
PMACPME: Cleavage of ester from pimeloyl-ACP methyl ester (BioH) | H2O + Pimeloyl-ACP methyl ester -> H+ + methanol + Pimeloyl-ACP | cytosol | 3.1.1.85 | 1116060.3.3952_4.peg | -

Genes: 1116060.3.930.peg, ECMP0210174_RS23275, WP_001301272.1, ECMP0210174_RS20685, ECMP0210174_RS02065, ECMP0210174_RS19145, ECMP0210174_RS19140, WP_001688486.1, 1116060.3.931.peg, 1116060.3.1867.peg, 1116060.3.934.peg, 1116060.3.3952_4.peg